One subsystem of MAGs_co_1157 (ParkinsonLab/ChickenGIT_modeling), a genome-scale metabolic model of an organism or community that the file does not name: 3 reactions and 1 gene.

1. D-mannose-6-phosphate aldose-ketose-isomerase, EC 5.3.1.8
   D-mannose-6-phosphate ⇌ D-fructose-6-phosphate  (cytosol)
   Genes: MAGs_co_1157_fna4_58457_57102

2. GTP:alpha-D-mannose-1-phosphate guanylyltransferase, EC 2.7.7.13
   GTP + D-Mannose1-phosphate → PPi + GDP-mannose  (cytosol)
   Genes: MAGs_co_1157_fna4_58457_57102

3. D-mannose-6-phosphate aldose-ketose-isomerase, EC 5.3.1.8
   D-mannose-6-phosphate ⇌ 6-O-phosphonato-beta-D-fructofuranose  (cytosol)
   Genes: MAGs_co_1157_fna4_58457_57102

Subsystem: GDP-mannose biosynthesis